De Novo Triacylglycerol Biosynthesis TG(21:0/a-13:0/i-18:0) (SMP0102306, PW103346)

Organism: Mus musculus
Category: Metabolic
Propagated by homology from PW036443

Summary
A triglyceride (TG, triacylglycerol, TAG, or triacylglyceride) is an ester derived from glycerol and three fatty acids. Triglycerides are the main constituents of body fat in humans and other animals, as well as vegetable fat. They are also present in the blood to enable the bidirectional transference of adipose fat and blood glucose from the liver, and are a major component of human skin oils (Wikipedia). De novo biosynthesis of triglycerides is also known as the phosphatidic acid pathway, and it is mainly associated with the liver and adipose tissue. All membrane-localized enzymes are coloured dark green in the image. First, dihydroxyacetone phosphate (or glycerone phosphate) from glycolysis is used by the cytosolic enzyme glycerol-3-phosphate dehydrogenase [NAD(+)] to synthesize sn-glycerol 3-phosphate. Second, the mitochondrial outer membrane enzyme glycerol-3-phosphate acyltransferase esterifies an acyl-group to the sn-1 position of sn-glycerol 3-phosphate to form 1-acyl-sn-glycerol 3-phosphate (lysophosphatidic acid or LPA). The next three steps are localized to the endoplasmic reticulum membrane. The enzyme 1-acyl-sn-glycerol-3-phosphate acyltransferase converts LPA into phosphatidic acid (1,2-diacyl-sn-glycerol 3-phosphate) by esterifying an acyl-group to the sn-2 position of the glycerol backbone. Next, magnesium-dependent phosphatidate phosphatase catalyzes the conversion of phosphatidic acid into diacylglycerol. Last, the enzyme diacylglycerol O-acyltransferase synthesizes triacylglycerol from diacylglycerol and a fatty acyl-CoA.

Steps
1. NADH + Dihydroxyacetone phosphate + Hydrogen Ion => NAD + Glycerol 3-phosphate; catalyst: Glycerol-3-phosphate dehydrogenase [NAD(+)], cytoplasmic (Gpd1)
2. Heneicosanoyl-CoA + Glycerol 3-phosphate => Coenzyme A + LPA(21:0/0:0); catalyst: Glycerol-3-phosphate acyltransferase 1, mitochondrial (Gpam)
3. Transport: LPA(21:0/0:0) [Mitochondrial Outer Membrane] => LPA(21:0/0:0) [Endoplasmic Reticulum Membrane]
4. Anteisotridecanoyl-CoA + LPA(21:0/0:0) => Coenzyme A + PA(21:0/a-13:0); catalyst: 1-acyl-sn-glycerol-3-phosphate acyltransferase beta (Agpat2)
5. Water + PA(21:0/a-13:0) => DG(21:0/a-13:0/0:0) + Phosphate; catalyst: Phosphatidate phosphatase LPIN1 (Lpin1)
6. DG(21:0/a-13:0/0:0) + Isooctadecanoyl-CoA => Coenzyme A + TG(21:0/a-13:0/i-18:0); catalyst: Diacylglycerol O-acyltransferase 1 (Dgat1)

Linked pathways
Glycolysis via Dihydroxyacetone phosphate

Proteins
Diacylglycerol O-acyltransferase 1 (Dgat1, Q9Z2A7); Glycerol-3-phosphate acyltransferase 1, mitochondrial (Gpam, Q61586); Phosphatidate phosphatase LPIN1 (Lpin1, Q91ZP3); 1-acyl-sn-glycerol-3-phosphate acyltransferase beta (Agpat2, Q8K3K7); Glycerol-3-phosphate dehydrogenase [NAD(+)], cytoplasmic (Gpd1, P13707)

Metabolites
Anteisotridecanoyl-CoA; Coenzyme A; DG(21:0/a-13:0/0:0); Dihydroxyacetone phosphate; Glycerol 3-phosphate; Heneicosanoyl-CoA; Hydrogen Ion; Isooctadecanoyl-CoA; LPA(21:0/0:0); NAD; NADH; PA(21:0/a-13:0); Phosphate; TG(21:0/a-13:0/i-18:0); Water

References
PMID 8944226